One subsystem of AGORA2 Klebsiella pneumoniae UHKPC57, a genome-scale metabolic model of Klebsiella pneumoniae UHKPC57, version 2.01: 3 reactions and 16 genes.
Reactions are grouped by the subsystem they have in other AGORA2 strains.

1. Propanoyl Coenzyme A C-Acyltransferase cytosolic
   3a,7a-Dihydroxy-5b-24-oxocholestanoyl-CoA + CoA → chenodeoxycholoyl coenzyme a + Propanoyl-CoA  (cytoplasm)
   Genes: HK60_RS07520

2. 24-Hydroxycholesterol 7Alpha-Hydroxylase, EC 1.14.13.99
   H+ + NADPH + O2 + (24S)-24-hydroxycholesterol → H2O + NADP+ + (24S)-7alpha,24-dihydroxycholesterol  (cytoplasm)
   Genes: WP_004145488.1

3. Alcohol Dehydrogenase Bile Acid Biosynthesis
   NAD+ + 5beta-cholestane-3alpha,7alpha,26-triol ⇌ H+ + NADH + 3alpha,7alpha-dihydroxy-5beta-cholestan-26-al  (cytoplasm)
   Genes: HK60_RS02860 or HK60_RS25495 or WP_014906811.1 or HK60_RS24730 or HK60_RS17635 or HK60_RS23940 or WP_020324671.1 or WP_004151585.1 or HK60_RS00315 or HK60_RS13260 or HK60_RS0127680 or WP_004179774.1 or WP_004179846.1 or WP_004178400.1
   MetaNetX MNXR105375

Genes: HK60_RS07520, WP_004145488.1, HK60_RS02860, HK60_RS25495, WP_014906811.1, HK60_RS24730, HK60_RS17635, HK60_RS23940, WP_020324671.1, WP_004151585.1, HK60_RS00315, HK60_RS13260, HK60_RS0127680, WP_004179774.1, WP_004179846.1, WP_004178400.1

Subsystem: Bile acid synthesis